Pyrimidine catabolism in Lactobacillus amylovorus GRL 1112
Subsystem of AGORA 1.03 Lactobacillus amylovorus GRL 1112, a genome-scale metabolic model of Lactobacillus amylovorus GRL 1112. It holds 8 reactions and 3 genes.

1. DCMP Deaminase (DCMPDA), EC 3.5.4.12
   dCMP + H2O + H+ <=> dUMP + Ammonium  (cytosol)
   Genes: g.3001.peg.1189

2. 5-Nucleotidase (dUMP) (NTD1), EC 3.1.3.5, 3.1.3.89
   dUMP + H2O => Deoxyuridine + phosphate  (cytosol)

3. Deoxycytidine Deaminase (DCYTD), EC 3.5.4.5
   Deoxycytidine + H2O + H+ => Deoxyuridine + Ammonium  (cytosol)
   Genes: g.3001.peg.8

4. DUTP Diphosphatase (DUTPDP), EC 3.6.1.-, 3.6.1.23, 3.6.1.9
   dUTP + H2O => dUMP + H+ + Diphosphate  (cytosol)
   Genes: g.3001.peg.1063

5. 5-Nucleotidase (UMP) (NTD2), EC 3.1.3.5
   H2O + UMP => phosphate + Uridine  (cytosol)

6. 5-Nucleotidase (CMP) (NTD4), EC 3.1.3.5, 3.1.3.91
   CMP + H2O => Cytidine + phosphate  (cytosol)

7. Cytidine Deaminase (CYTD), EC 3.5.4.5
   Cytidine + H2O + H+ => Ammonium + Uridine  (cytosol)
   Genes: g.3001.peg.8

8. 5-Nucleotidase (dTMP) (NTD5), EC 3.1.3.35, 3.1.3.5, 3.1.3.89
   dTMP + H2O => phosphate + Thymidine  (cytosol)